One subsystem of FNEB6-bin-4 (celawson87/reverseEcology), a genome-scale metabolic model of an organism or community that the file does not name: 7 reactions and 8 genes.
The model file names no subsystems; reactions are grouped by the subsystem or pathway that their identifiers have in BiGG, VMH, KEGG or MetaCyc, so a group may be only a fragment of its pathway.

reaction | equation | compartment | EC | gene rule | PMID
1D myo Inositol 1 phosphate phosphohydrolase | H2O + Inositol 1-phosphate → Phosphate + L-Inositol | cytosol | 3.1.3.25 | FNEB6-bin-4_CDS_3787 | -
2 Deoxy 5 keto D gluconic acid 6 phosphate Dihydroxyacetone phosphate lyase | DKHP ⇌ Glycerone-phosphate + 3-Oxopropanoate | cytosol | 4.1.2.29 | FNEB6-bin-4_CDS_4726 | -
myo inositol hexakisphosphate 4 phosphohydrolase | H2O + Phytate ⇌ Phosphate + H+ + Inositol 1,2,3,5,6-pentakisphosphate | cytosol | 3.1.3.26, 3.1.3.62 | FNEB6-bin-4_CDS_3811 or FNEB6-bin-4_CDS_5203 | -
1D myo Inositol 4 phosphate phosphohydrolase | H2O + Inositol 4-phosphate → Phosphate + L-Inositol | cytosol | 3.1.3.25 | FNEB6-bin-4_CDS_3787 | -
2,4,6/3,5-Pentahydroxycyclohexanone hydro-lyase | 2-Inosose → H2O + DKDI | cytosol | 4.2.1.44 | FNEB6-bin-4_CDS_4406 or FNEB6-bin-4_CDS_4723 | -
3D 3 54 Trihydroxycyclohexane 1 2 dione acylhydrolase decyclizing | H2O + DKDI → H+ + 5-Deoxy glucuronic acid | cytosol | 3.7.1.-, 3.7.1.22 | FNEB6-bin-4_CDS_4724 | -
5 Deoxy glucuranate isomerase | 5-Deoxy glucuronic acid ⇌ DKH | cytosol | 5.3.1.- | FNEB6-bin-4_CDS_4725 | -

Subsystem: Inositol phosphate metabolism